One subsystem of PlantCoreMetabolism v1.3.0 (cropsinsilico/tissue-specific-FBA-models), a genome-scale metabolic model of an organism or community that the file does not name: 4 reactions and 11 genes.

1. PHOSPHOGLUCMUT-RXN:|Phosphoglucomutase|, EC 5.4.2.2
   GLC-1-P <=> GLC-6-P  (plastid)
   Genes: Glyma.10G210700 or Glyma.10G241000 or Glyma.20G153600 or Glyma.03G046100 or Glyma.20G179900 or Glyma.08G044100 or Glyma.20G018000 or Glyma.03G042000 or Glyma.20G153600 or Glyma.05G237000 or Glyma.10G241000

2. PHOSPHOGLUCMUT-RXN:|Phosphoglucomutase|, EC 5.4.2.2
   GLC-1-P <=> GLC-6-P  (cytoplasm)
   Genes: Glyma.10G210700 or Glyma.10G241000 or Glyma.20G153600 or Glyma.03G046100 or Glyma.20G179900 or Glyma.08G044100 or Glyma.20G018000 or Glyma.03G042000 or Glyma.20G153600 or Glyma.05G237000 or Glyma.10G241000

3. GLUCOKIN-RXN:Glucokinase, EC 2.7.1.2
   beta-D-Glucose + 0.65 ATP + 0.35 aATP => 0.5 ADP + 0.5 aADP + GLC-6-P + 0.85 H+  (cytoplasm)
   Genes: Glyma.05G110500 or Glyma.17G156200

4. GLUCOKIN-RXN:Glucokinase, EC 2.7.1.2
   0.9 ATP + beta-D-Glucose + 0.1 aATP => 0.2 aADP + 0.9 H+ + 0.8 ADP + GLC-6-P  (plastid)
   Genes: Glyma.05G110500 or Glyma.17G156200

Genes: Glyma.10G210700, Glyma.10G241000, Glyma.20G153600, Glyma.03G046100, Glyma.20G179900, Glyma.08G044100, Glyma.20G018000, Glyma.03G042000, Glyma.05G237000, Glyma.05G110500, Glyma.17G156200

Subsystem: glycogendegradationI